Propanoate metabolism in Gardnerella vaginalis 409-05
Subsystem of 553190.4 (emmamglass/Bacterial_Pathogens_GENRE_Database), a genome-scale metabolic model of Gardnerella vaginalis 409-05. It holds 4 reactions and 4 genes.
The model file names no subsystems; reactions are grouped by the subsystem or pathway that their identifiers have in BiGG, VMH, KEGG or MetaCyc, so a group may be only a fragment of its pathway.
Gene identifiers with a prefix, such as gva:HMPREF0424_0663, appear to be sequence matches in KEGG and can belong to other species.

- 2-Hydroxybutyrate + NAD ⇌ 2-Oxobutyrate + NADH + H+ in the cytosol. 2-Hydroxybutyrate:NAD+ oxidoreductase (EC 1.1.1.27), encoded by gva:HMPREF0424_0663.
- CoA + 2-Oxobutyrate ⇌ Formate + Propionyl-CoA in the cytosol. 2-Oxobutanoate formate lyase (EC 2.3.1.-, 2.3.1.54), encoded by gva:HMPREF0424_0886.
- Phosphate + Propionyl-CoA ⇌ Propionyl phosphate + CoA in the cytosol. PTAALT-RXN (EC 2.3.1.-, 2.3.1.222, 2.3.1.8), encoded by gva:HMPREF0424_0624.
- Propionate + ATP ⇌ ADP + Propionyl phosphate in the cytosol. ATP:propanoate phosphotransferase (EC 2.7.2.1, 2.7.2.15), encoded by gva:HMPREF0424_0623.